One subsystem of SRR9220387.asm1 (Gibbons-Lab/2021_microbiome_course_data), a genome-scale metabolic model of an organism or community that the file does not name: 58 reactions and 55 genes.
The model file names no subsystems; reactions are grouped by the subsystem or pathway that their identifiers have in BiGG, VMH, KEGG or MetaCyc, so a group may be only a fragment of its pathway.

1. Acetylornithine deacetylase, EC 3.5.1.14, 3.5.1.16
   N2-Acetyl-L-ornithine + H2O → Acetate + Ornithine  (cytosol)
   Genes: k141_96_11 or k141_9_29
   Rhea 15941, 15942; KEGG R00669; MetaNetX MNXR95377

2. Ornithine carbamoyltransferase, EC 2.1.3.3
   Carbamoyl phosphate + Ornithine ⇌ L-Citrulline + H+ + Phosphate  (cytosol)
   Genes: k141_2_133
   Rhea 19513, 19514; KEGG R01398; MetaNetX MNXR102137

3. Argininosuccinate synthase, EC 6.3.4.5
   L-Aspartate + ATP + L-Citrulline → AMP + N(omega)-(L-Arginino)succinate + H+ + Diphosphate  (cytosol)
   Genes: k141_152_199 or k141_9_32
   Rhea 10932, 10933; KEGG R01954; MetaNetX MNXR138060

4. Argininosuccinate lyase, EC 4.3.2.1
   N(omega)-(L-Arginino)succinate ⇌ L-Arginine + Fumarate  (cytosol)
   Genes: k141_152_199 or k141_9_32
   Rhea 24020, 24021; KEGG R01086; MetaNetX MNXR138059

5. Arginine decarboxylase, EC 4.1.1.19
   L-Arginine + H+ → Agmatine + CO2  (cytosol)
   Genes: k141_148_25 or k141_163_31
   Rhea 17641, 17642; KEGG R00566; MetaNetX MNXR95940

6. Agmatinase, EC 3.5.3.11
   Agmatine + H2O → Putrescine + Urea  (cytosol)
   Genes: k141_163_33
   Rhea 13929, 13930; KEGG R01157; MetaNetX MNXR95554

7. Putrescine Transaminase, EC 2.6.1.29, 2.6.1.82
   2-Oxoglutarate + Putrescine → 4-Aminobutanal + L-Glutamate  (cytosol)
   Genes: k141_152_105 or k141_37_8
   Rhea 23816, 23817; KEGG R01155; MetaNetX MNXR103337

8. Aminobutyraldehyde dehydrogenase, EC 1.2.1.-, 1.2.1.19, 1.2.1.3
   4-Aminobutanal + H2O + Nicotinamide adenine dinucleotide → 4-Aminobutanoate + 2 H+ + Nicotinamide adenine dinucleotide - reduced  (cytosol)
   Genes: k141_156_5 or k141_166_36 or k141_26_59 or k141_59_18 or k141_96_37
   Rhea 19105, 19106; KEGG R02549; MetaNetX MNXR95191

9. 4-aminobutyrate transaminase, EC 2.6.1.19
   4-Aminobutanoate + 2-Oxoglutarate → L-Glutamate + Succinic semialdehyde  (cytosol)
   Genes: k141_37_8 or k141_4_151 or k141_96_35
   Rhea 23352, 23353; KEGG R01648; MetaNetX MNXR95186

10. N-acetylglutamate synthase, EC 2.3.1.1
   Acetyl-CoA + L-Glutamate → N-Acetyl-L-glutamate + Coenzyme A + H+  (cytosol)
   Genes: k141_166_40 or k141_37_157
   Rhea 24292, 24293; KEGG R00259; MetaNetX MNXR95259

11. Acetylglutamate kinase, EC 2.7.2.8
   N-Acetyl-L-glutamate + ATP → N-Acetyl-L-glutamyl 5-phosphate + ADP  (cytosol)
   Genes: k141_9_31
   Rhea 14629, 14630; KEGG R02649; MetaNetX MNXR95256

12. N-acetyl-g-glutamyl-phosphate reductase, EC 1.2.1.38
   N-Acetyl-L-glutamate 5-semialdehyde + Nicotinamide adenine dinucleotide phosphate + Phosphate ⇌ N-Acetyl-L-glutamyl 5-phosphate + H+ + Nicotinamide adenine dinucleotide phosphate - reduced  (cytosol)
   Genes: k141_9_30
   Rhea 21588, 21589; KEGG R03443; MetaNetX MNXR95530

13. Acetylornithine transaminase, EC 2.6.1.11
   N2-Acetyl-L-ornithine + 2-Oxoglutarate ⇌ N-Acetyl-L-glutamate 5-semialdehyde + L-Glutamate  (cytosol)
   Genes: k141_152_105 or k141_165_22 or k141_37_8 or k141_4_151 or k141_96_35
   Rhea 18049, 18050; KEGG R02283; MetaNetX MNXR95388

14. N-acetylornithine deacetylase
   N-Acetyl-L-glutamate 5-semialdehyde + H2O → Acetate + L-Glutamate 5-semialdehyde  (cytosol)
   Genes: k141_9_29
   Rhea 30503, 30504; MetaNetX MNXR101860

15. L-glutamate 5-semialdehyde dehydratase (spontaneous)
   L-Glutamate 5-semialdehyde → 1-Pyrroline-5-carboxylate + H2O + H+  (cytosol)
   Genes: none (spontaneous)
   Rhea 28234, 28235; KEGG R03314; MetaNetX MNXR99897

16. 1-pyrroline-5-carboxylate dehydrogenase, EC 1.2.1.88, 1.5.1.12
   1-Pyrroline-5-carboxylate + 2 H2O + Nicotinamide adenine dinucleotide → L-Glutamate + H+ + Nicotinamide adenine dinucleotide - reduced  (cytosol)
   Genes: k141_29_31
   Rhea 16417, 16418; KEGG R00707; MetaNetX MNXR102301

17. Glutamate 5-kinase, EC 2.7.2.11
   ATP + L-Glutamate → ADP + L-Glutamate 5-phosphate  (cytosol)
   Genes: k141_26_95 or k141_26_96
   Rhea 14877, 14878; KEGG R00239; MetaNetX MNXR100277

18. Glutamate-5-semialdehyde dehydrogenase, EC 1.2.1.41
   L-Glutamate 5-phosphate + H+ + Nicotinamide adenine dinucleotide phosphate - reduced → L-Glutamate 5-semialdehyde + Nicotinamide adenine dinucleotide phosphate + Phosphate  (cytosol)
   Genes: k141_26_95
   Rhea 19541, 19542; KEGG R03313; MetaNetX MNXR99896

19. Ornithine transaminase, EC 2.6.1.13
   2-Oxoglutarate + Ornithine ⇌ L-Glutamate 5-semialdehyde + L-Glutamate  (cytosol)
   Genes: k141_152_105 or k141_165_22 or k141_4_151
   Rhea 25160, 25161; KEGG R00667; MetaNetX MNXR102220

20. 2-keto-4-methylthiobutyrate transamination, EC 2.6.1.5, 2.6.1.57
   2-keto-4-methylthiobutyrate + L-Glutamate → 2-Oxoglutarate + L-Methionine  (cytosol)
   Genes: k141_148_85
   Rhea 25796, 25797; KEGG R07396; MetaNetX MNXR95923

21. L erythro 4 Hydroxyglutamate2 oxoglutarate aminotransferase, EC 2.6.1.23
   2-Oxoglutarate + L erythro 4 Hydroxyglutamate → 4 Hydroxy 2 oxoglutarate + L-Glutamate  (cytosol)
   Genes: k141_148_85 or k141_166_31 or k141_48_94 or k141_51_45 or k141_89_38 or k141_97_144
   MetaNetX MNXR97908

22. Succinylornithine transaminase, EC 2.6.1.81
   2-Oxoglutarate + N2-Succinyl-L-ornithine → L-Glutamate + N2-Succinyl-L-glutamate 5-semialdehyde  (cytosol)
   Genes: k141_165_22 or k141_4_151
   Rhea 16953, 16954; KEGG R04217; MetaNetX MNXR104477

23. Succinylglutamic semialdehyde dehydrogenase, EC 1.2.1.71
   H2O + Nicotinamide adenine dinucleotide + N2-Succinyl-L-glutamate 5-semialdehyde → 2 H+ + Nicotinamide adenine dinucleotide - reduced + N2-Succinyl-L-glutamate  (cytosol)
   Genes: k141_4_153
   Rhea 10812, 10813; KEGG R05049; MetaNetX MNXR104368

24. Succinylglutamate desuccinylase, EC 3.5.1.96
   H2O + N2-Succinyl-L-glutamate → L-Glutamate + Succinate  (cytosol)
   Genes: k141_4_155
   Rhea 15169, 15170; KEGG R00411; MetaNetX MNXR104362

25. Glutamate 5 semialdehyde dehydrogenase, EC 1.2.1.41
   L-Glutamate 5-phosphate + H+ + Nicotinamide adenine dinucleotide - reduced → L-Glutamate 5-semialdehyde + Nicotinamide adenine dinucleotide + Phosphate  (cytosol)
   Genes: k141_26_95
   MetaNetX MNXR99898

26. Pyrroline-5-carboxylate reductase, EC 1.5.1.2
   1-Pyrroline-5-carboxylate + 2 H+ + Nicotinamide adenine dinucleotide phosphate - reduced → Nicotinamide adenine dinucleotide phosphate + L-Proline  (cytosol)
   Genes: k141_149_7
   Rhea 14109, 14110; KEGG R01251; MetaNetX MNXR102302

27. Proline dehydrogenase, EC 1.5.-.-, 1.5.99.8
   Flavin adenine dinucleotide oxidized + L-Proline → 1-Pyrroline-5-carboxylate + Flavin adenine dinucleotide reduced + H+  (cytosol)
   Genes: k141_29_31
   Rhea 26124, 26125; KEGG R10507; MetaNetX MNXR103187

28. Pyrroline-5-carboxylate reductase(nadh), EC 1.5.1.2, 1.5.99.8
   1-Pyrroline-5-carboxylate + 2 H+ + Nicotinamide adenine dinucleotide - reduced → Nicotinamide adenine dinucleotide + L-Proline  (cytosol)
   Genes: k141_149_7
   Rhea 14105, 14106; KEGG R01248; MetaNetX MNXR102303

29. Proline dehydrogenase (q8)
   L-Proline + Ubiquinone-8 → 1-Pyrroline-5-carboxylate + H+ + Ubiquinol-8  (cytosol)
   Genes: k141_29_31

30. PROR
   L-Proline ⇌ D-Proline + H+  (cytosol)

31. Succinate-semialdehyde dehydrogenase (NAD), EC 1.2.1.16, 1.2.1.24
   H2O + Nicotinamide adenine dinucleotide + Succinic semialdehyde → 2 H+ + Nicotinamide adenine dinucleotide - reduced + Succinate  (cytosol)
   Genes: k141_152_155 or k141_164_60 or k141_37_7 or k141_48_161
   Rhea 13217, 13218; KEGG R00713; MetaNetX MNXR104540

32. Succinate-semialdehyde dehydrogenase (NADP), EC 1.2.1.16, 1.2.1.79
   H2O + Nicotinamide adenine dinucleotide phosphate + Succinic semialdehyde → 2 H+ + Nicotinamide adenine dinucleotide phosphate - reduced + Succinate  (cytosol)
   Genes: k141_164_60 or k141_37_7 or k141_48_161 or k141_89_172
   Rhea 13213, 13214; KEGG R00714; MetaNetX MNXR104541

33. Spermidine synthase, EC 2.5.1.16
   S-Adenosylmethioninamine + Putrescine → 5-Methylthioadenosine + H+ + Spermidine  (cytosol)
   Genes: k141_44_20
   Rhea 12721, 12722; KEGG R01920; MetaNetX MNXR95860

34. Methylthioadenosine nucleosidase, EC 3.2.2.16, 3.2.2.9
   5-Methylthioadenosine + H2O → 5-Methylthio-D-ribose + Adenine  (cytosol)
   Genes: k141_141_20
   Rhea 13617, 13618; KEGG R01401; MetaNetX MNXR101744

35. 5-methylthioribose kinase, EC 2.7.1.100
   5-Methylthio-D-ribose + ATP → 5-Methylthio-5-deoxy-D-ribose 1-phosphate + ADP + H+  (cytosol)
   Rhea 22312, 22313; KEGG R04143; MetaNetX MNXR101760

36. 5-methylthioribose-1-phosphate isomerase, EC 5.3.1.23
   5-Methylthio-5-deoxy-D-ribose 1-phosphate ⇌ 5-Methylthio-5-deoxy-D-ribulose 1-phosphate  (cytosol)
   Rhea 19989, 19990; KEGG R04420; MetaNetX MNXR101759

37. 5-Methylthio-5-deoxy-D-ribulose 1-phosphate dehydratase, EC 4.2.1.109
   5-Methylthio-5-deoxy-D-ribulose 1-phosphate → 2,3-diketo-5-methylthio-1-phosphopentane + H2O  (cytosol)
   Rhea 15549, 15550; KEGG R07392; MetaNetX MNXR125830

38. Glutathionylspermidine synthetase, EC 6.3.1.8, 6.3.1.9
   ATP + Reduced glutathione + Spermidine → ADP + Glutathionylspermidine + H+ + Phosphate  (cytosol)
   Genes: k141_152_23
   Rhea 21272, 21273; KEGG R01917; MetaNetX MNXR100438

39. Glutathionylspermidine amidase, EC 3.5.1.-, 3.5.1.78
   Glutathionylspermidine + H2O → Reduced glutathione + Spermidine  (cytosol)
   Genes: k141_152_23
   Rhea 17173, 17174; KEGG R01918; MetaNetX MNXR100437

40. Arginine racemase
   L-Arginine ⇌ D-Arginine  (cytosol)
   Genes: k141_148_86

41. Arginine succinyltransferase, EC 2.3.1.109
   L-Arginine + Succinyl-CoA → Coenzyme A + H+ + N2-Succinyl-L-arginine  (cytosol)
   Genes: k141_4_152
   Rhea 15185, 15186; KEGG R00832; MetaNetX MNXR96115

42. Succinylarginine dihydrolase, EC 3.5.3.23
   2 H2O + 2 H+ + N2-Succinyl-L-arginine → CO2 + 2 Ammonium + N2-Succinyl-L-ornithine  (cytosol)
   Genes: k141_4_154
   Rhea 19533, 19534; KEGG R04189; MetaNetX MNXR104239

43. Ornithine carbamoyltransferase  catabolic
   L-Citrulline + H+ + Phosphate → Carbamoyl phosphate + Ornithine  (cytosol)
   Genes: k141_2_133

44. Ornithine Decarboxylase, EC 4.1.1.17
   H+ + Ornithine → CO2 + Putrescine  (cytosol)
   Genes: k141_163_3 or k141_51_113
   Rhea 22964, 22965; KEGG R00670; MetaNetX MNXR102209

45. Adenosylmethionine decarboxylase, EC 4.1.1.50
   S-Adenosyl-L-methionine + H+ → S-Adenosylmethioninamine + CO2  (cytosol)
   Genes: k141_44_21
   Rhea 15981, 15982; KEGG R00178; MetaNetX MNXR95455

46. Aminopeptidase (pro-gly)
   H2O + L-Prolinylglycine → Glycine + L-Proline  (cytosol)
   Genes: k141_26_101 or k141_2_127 or k141_89_247 or k141_97_148
   Rhea 28799, 28800; MetaNetX MNXR95829

47. Arginine decarboxylase, EC 4.1.1.19
   L-Arginine + H+ → Agmatine + CO2  (periplasm)
   Genes: k141_163_31
   Rhea 17641, 17642; KEGG R00566; MetaNetX MNXR95940

48. Carbamoyl-phosphate synthase (glutamine-hydrolysing), EC 6.3.5.5
   2 ATP + L-Glutamine + H2O + Bicarbonate → 2 ADP + Carbamoyl phosphate + L-Glutamate + 2 H+ + Phosphate  (cytosol)
   Genes: k141_2_139 or k141_44_104 or k141_44_105 or (k141_44_104 and k141_44_105)
   Rhea 18633, 18634; KEGG R00575; MetaNetX MNXR96485

49. Oxoarginine decarboxylase, EC 4.1.1.75
   2-Oxoarginine + H+ → CO2 + 4-Guanidinobutanal  (cytosol)
   Rhea 11340, 11341; KEGG R03178; MetaNetX MNXR102132

50. 4 Guanidinobutanoate, EC 1.2.1.54
   4-Guanidinobutanal + H2O + Nicotinamide adenine dinucleotide → 4 Guanidinobutanoate + 2 H+ + Nicotinamide adenine dinucleotide - reduced  (cytosol)
   Genes: k141_96_37
   Rhea 14381, 14382; KEGG R03177; MetaNetX MNXR100083

51. 4-Guanidinobutanoate amidinohydrolase, EC 3.5.3.7
   4 Guanidinobutanoate + H2O → 4-Aminobutanoate + Urea  (cytosol)
   Genes: k141_163_33
   Rhea 19501, 19502; KEGG R01990; MetaNetX MNXR100467

52. L hydroxyproline reductase  NAD, EC 1.5.1.12, 1.5.1.2
   L 1 Pyrroline 3 hydroxy 5 carboxylate + 2 H+ + Nicotinamide adenine dinucleotide - reduced → Trans 4 Hydroxy L proline + Nicotinamide adenine dinucleotide  (cytosol)
   Genes: k141_149_7
   KEGG R03291; MetaNetX MNXR100698

53. L hydroxyproline reductase  NADP, EC 1.5.1.12, 1.5.1.2
   L 1 Pyrroline 3 hydroxy 5 carboxylate + 2 H+ + Nicotinamide adenine dinucleotide phosphate - reduced ⇌ Trans 4 Hydroxy L proline + Nicotinamide adenine dinucleotide phosphate  (cytosol)
   Genes: k141_149_7
   KEGG R03293; MetaNetX MNXR100699

54. Trans-4-Hydroxy-L-proline:NAD+ 5-oxidoreductase Arginine and proline metabolism EC:1.5.1.2, EC 1.5.1.12
   Trans 4 Hydroxy L proline + Nicotinamide adenine dinucleotide ⇌ L 1 Pyrroline 3 hydroxy 5 carboxylate + 2 H+ + Nicotinamide adenine dinucleotide - reduced  (cytosol)
   Genes: k141_29_31
   KEGG R03291; MetaNetX MNXR100698

55. L-1-pyrroline-3-hydroxy-5-carboxylate dehydrogenase, EC 1.2.1.88, 1.5.1.12
   L 1 Pyrroline 3 hydroxy 5 carboxylate + 2 H2O + Nicotinamide adenine dinucleotide → L erythro 4 Hydroxyglutamate + H+ + Nicotinamide adenine dinucleotide - reduced  (cytosol)
   Genes: k141_29_31
   Rhea 31155, 31156; KEGG R04444; MetaNetX MNXR102616

56. PY5CCR
   L 1 Pyrroline 3 hydroxy 5 carboxylate + Nicotinamide adenine dinucleotide - reduced + 2 H+ → Trans 4 Hydroxy L proline + Nicotinamide adenine dinucleotide  (cytosol)
   Genes: k141_149_7

57. PY5CCR2
   L 1 Pyrroline 3 hydroxy 5 carboxylate + Nicotinamide adenine dinucleotide phosphate - reduced + 2 H+ → Trans 4 Hydroxy L proline + Nicotinamide adenine dinucleotide phosphate  (cytosol)
   Genes: k141_149_7

58. PY5CDHE
   L 1 Pyrroline 3 hydroxy 5 carboxylate + 2 H2O + Nicotinamide adenine dinucleotide phosphate → L erythro 4 Hydroxyglutamate + H+ + Nicotinamide adenine dinucleotide phosphate - reduced  (cytosol)
   Genes: k141_29_31

Genes: k141_37_8, k141_4_151, k141_96_35, k141_156_5, k141_166_36, k141_26_59, k141_59_18, k141_96_37, k141_9_31, k141_166_40, k141_37_157, k141_96_11, k141_9_29, k141_152_105, k141_165_22, k141_44_21, k141_163_33, k141_9_30, k141_26_101, k141_2_127, k141_89_247, k141_97_148, k141_148_25, k141_163_31, k141_148_86, k141_152_199, k141_9_32, k141_4_152, k141_2_139, k141_44_104, k141_44_105, k141_148_85, k141_166_31, k141_48_94, k141_51_45, k141_89_38, k141_97_144, k141_26_95, k141_26_96, k141_152_23, k141_149_7, k141_29_31, k141_141_20, k141_2_133, k141_163_3, k141_51_113, k141_4_154, k141_4_155, k141_4_153, k141_44_20, k141_152_155, k141_164_60, k141_37_7, k141_48_161, k141_89_172

Subsystem: Arginine and proline metabolism